Purine metabolism in Hyphomonas neptunium ATCC 15444
Subsystem of KBase model GCF_000013025.1, a genome-scale metabolic model of Hyphomonas neptunium ATCC 15444. It holds 43 reactions and 29 genes.
The model file names no subsystems; reactions are grouped by the subsystem or pathway that their identifiers have in BiGG, VMH, KEGG or MetaCyc, so a group may be only a fragment of its pathway.

1. guanosine-3',5'-bis(diphosphate) 3'-diphosphohydrolase (rxn00242_c0), EC 3.1.7.2
   H2O + Guanosine 3',5'-bis(diphosphate) -> PPi + GDP  (cytosol)
   Genes: HNE_RS04345
   KEGG R00336

2. ATP:AMP phosphotransferase (rxn00097_c0), EC 2.7.4.3
   ATP + AMP + H+ <-> 2 ADP  (cytosol)
   Genes: HNE_RS14005
   KEGG R00127

3. AMP phosphoribohydrolase (rxn00131_c0), EC 3.2.2.4
   H2O + AMP <-> ribose-5-phosphate + Adenine  (cytosol)
   Genes: HNE_RS06415
   KEGG R00182

4. Adenosine ribohydrolase (rxn00927_c0), EC 3.2.2.1, 3.2.2.7, 3.2.2.8
   H2O + Adenosine <-> D-Ribose + Adenine  (cytosol)
   Genes: HNE_RS01035
   KEGG R01245

5. Xanthosine ribohydrolase (rxn01545_c0), EC 3.2.2.1, 3.2.2.8
   H2O + Xanthosine <-> D-Ribose + XAN  (cytosol)
   Genes: HNE_RS01035
   KEGG R02143

6. Inosine ribohydrolase (rxn01299_c0), EC 3.2.2.1, 3.2.2.2, 3.2.2.8
   H2O + Inosine <-> D-Ribose + HYXN  (cytosol)
   Genes: HNE_RS01035
   KEGG R01770

7. Guanosine ribohydrolase (rxn01226_c0), EC 3.2.2.1, 3.2.2.8
   H2O + Guanosine <-> D-Ribose + Guanine  (cytosol)
   Genes: HNE_RS01035
   KEGG R01677

8. GMP:diphosphate 5-phospho-alpha-D-ribosyltransferase (rxn00915_c0), EC 2.4.2.22, 2.4.2.7, 2.4.2.8
   PRPP + Guanine -> PPi + H+ + GMP  (cytosol)
   Genes: HNE_RS16750
   KEGG R01229

9. ATP:GMP phosphotransferase (rxn00239_c0), EC 2.7.4.8
   ATP + H+ + GMP <-> ADP + GDP  (cytosol)
   Genes: HNE_RS10650
   KEGG R00332

10. IMP:diphosphate phospho-D-ribosyltransferase (rxn00836_c0), EC 2.4.2.8
   PRPP + HYXN -> PPi + H+ + IMP  (cytosol)
   Genes: HNE_RS16750
   KEGG R01132

11. IMP:L-aspartate ligase (GDP-forming) (rxn00838_c0), EC 6.3.4.4
   GTP + L-Aspartate + IMP -> Phosphate + GDP + 2 H+ + Adenylosuccinate  (cytosol)
   Genes: HNE_RS15455
   KEGG R01135

12. N6-(1,2-dicarboxyethyl)AMP AMP-lyase (fumarate-forming) (rxn00800_c0), EC 4.3.2.2
   Adenylosuccinate <-> AMP + Fumarate  (cytosol)
   Genes: HNE_RS09745
   KEGG R01083

13. 1-(5'-Phosphoribosyl)-5-amino-4-(N-succinocarboxamide)-imidazole AMP-lyase (rxn03136_c0), EC 4.3.2.2
   SAICAR <-> H+ + Fumarate + AICAR  (cytosol)
   Genes: HNE_RS09745
   KEGG R04559

14. 10-Formyltetrahydrofolate:5'-phosphoribosyl-5-amino-4-imidazolecarboxamide formyltransferase (rxn03137_c0), EC 2.1.2.3
   10-Formyltetrahydrofolate + AICAR <-> Tetrahydrofolate + FAICAR  (cytosol)
   Genes: HNE_RS16670
   KEGG R04560

15. 10-Formyltetrahydrofolate:5'-phosphoribosylglycinamide formyltransferase (rxn03004_c0), EC 2.1.2.2
   10-Formyltetrahydrofolate + GAR <-> H+ + Tetrahydrofolate + N-Formyl-GAR  (cytosol)
   Genes: HNE_RS11200
   KEGG R04325

16. 5'-Phosphoribosylformylglycinamide:L-glutamine amido-ligase (ADP-forming) (rxn03084_c0), EC 6.3.5.3
   H2O + ATP + L-Glutamine + N-Formyl-GAR -> ADP + Phosphate + L-Glutamate + H+ + 5'-Phosphoribosylformylglycinamidine  (cytosol)
   Genes: HNE_RS12880 and HNE_RS09585 and HNE_RS09610
   KEGG R04463

17. 2-(Formamido)-N1-(5-phosphoribosyl)acetamidine cyclo-ligase (ADP-forming) (rxn02937_c0), EC 6.3.3.1
   ATP + 5'-Phosphoribosylformylglycinamidine <-> ADP + Phosphate + H+ + AIR  (cytosol)
   Genes: HNE_RS11195
   KEGG R04208

18. IMP 1,2-hydrolase (decyclizing) (rxn00832_c0), EC 2.1.2.3, 3.5.4.10
   H2O + IMP <-> FAICAR  (cytosol)
   Genes: HNE_RS16670
   KEGG R01127

19. IMP:NAD+ oxidoreductase (rxn00834_c0), EC 1.1.1.205
   H2O + NAD + IMP <-> NADH + H+ + XMP  (cytosol)
   Genes: HNE_RS08910
   KEGG R01130

20. Xanthosine-5'-phosphate:ammonia ligase (AMP-forming) (rxn00916_c0), EC 6.3.4.1, 6.3.5.2
   ATP + NH3 + XMP -> PPi + AMP + 3 H+ + GMP  (cytosol)
   KEGG R01230

21. hypoxanthine:NAD+ oxidoreductase (rxn01297_c0), EC 1.17.1.4
   H2O + NAD + HYXN <-> NADH + H+ + XAN  (cytosol)
   Genes: HNE_RS05315
   KEGG R01768

22. xanthine:NAD+ oxidoreductase (rxn01522_c0), EC 1.1.1.204, 1.17.1.4
   H2O + NAD + XAN -> NADH + H+ + Urate  (cytosol)
   Genes: HNE_RS05315
   KEGG R02103

23. XMP:pyrophosphate phosphoribosyltransferase (rxn01544_c0), EC 2.4.2.22, 2.4.2.8
   PRPP + XAN -> PPi + H+ + XMP  (cytosol)
   Genes: HNE_RS16750
   KEGG R02142

24. 1-(5-Phospho-D-ribosyl)-5-amino-4-imidazolecarboxylate carboxy-lyase (rxn02938_c0), EC 4.1.1.21
   H+ + 5'-Phosphoribosyl-4-carboxy-5-aminoimidazole -> CO2 + AIR  (cytosol)
   Genes: (HNE_RS17340 and HNE_RS17335) or HNE_RS17340 or HNE_RS17335
   KEGG R04209

25. rxn04457 (rxn04457_c0)
   5-Hydroxy-2-oxo-4-ureido-2,5-dihydro-1H-imidazole-5-carboxylate -> CO2 + (R)-Allantoin  (cytosol)
   KEGG R06605

26. 5-phosphoribosylamine:diphosphate phospho-alpha-D-ribosyltransferase (glutamate-amidating) (rxn00790_c0), EC 2.4.2.14
   H2O + L-Glutamine + PRPP -> PPi + L-Glutamate + H+ + 5-Phosphoribosylamine  (cytosol)
   Genes: HNE_RS03580
   KEGG R01072

27. 5-Phospho-D-ribosylamine:glycine ligase (ADP-forming) (rxn02895_c0), EC 6.3.4.13
   ATP + Glycine + 5-Phosphoribosylamine -> ADP + Phosphate + H+ + GAR  (cytosol)
   Genes: HNE_RS04595
   KEGG R04144

28. ATP:GDP phosphotransferase (rxn00237_c0), EC 2.7.4.6
   ATP + GDP <-> ADP + GTP  (cytosol)
   Genes: HNE_RS11225
   KEGG R00330

29. ATP:(d)GMP phosphotransferase (rxn01509_c0), EC 2.7.4.12, 2.7.4.8
   ATP + H+ + dGMP <-> ADP + dGDP  (cytosol)
   Genes: HNE_RS10650
   KEGG R02090

30. ATP:dGDP phosphotransferase (rxn01353_c0), EC 2.7.4.6
   ATP + dGDP <-> ADP + dGTP  (cytosol)
   Genes: HNE_RS11225
   KEGG R01857

31. 1-(5-Phosphoribosyl)-5-amino-4-carboxyimidazole:L-aspartate ligase (ADP-forming) (rxn03147_c0), EC 6.3.2.6
   ATP + L-Aspartate + 5'-Phosphoribosyl-4-carboxy-5-aminoimidazole -> ADP + Phosphate + H+ + SAICAR  (cytosol)
   Genes: HNE_RS12875
   KEGG R04591

32. ATP:IDP phosphotransferase (rxn00515_c0), EC 2.7.4.6
   ATP + IDP <-> ADP + ITP  (cytosol)
   Genes: HNE_RS11225
   KEGG R00722

33. ADPribose ribophosphohydrolase (rxn00775_c0), EC 3.6.1.-, 3.6.1.13, 3.6.1.21
   H2O + ADPribose -> AMP + 2 H+ + ribose-5-phosphate  (cytosol)
   Genes: HNE_RS13765
   KEGG R01054_C00117xC03736

34. 2'-Deoxyadenosine 5'-diphosphate:oxidized-thioredoxin 2'-oxidoreductase (rxn05231_c0), EC 1.17.4.1
   ADP + trdrd -> H2O + dADP + trdox  (cytosol)
   Genes: HNE_RS01870 or HNE_RS04325
   KEGG R02017

35. ATP:dAMP phosphotransferase (rxn01127_c0), EC 2.7.4.11, 2.7.4.3
   ATP + H+ + dAMP <-> ADP + dADP  (cytosol)
   Genes: HNE_RS14005
   KEGG R01547

36. ATP:dADP phosphotransferase (rxn00839_c0), EC 2.7.4.6
   ATP + dADP <-> ADP + dATP  (cytosol)
   Genes: HNE_RS11225
   KEGG R01137

37. ATP:sulfate adenylyltransferase (rxn00379_c0), EC 2.7.7.4
   ATP + Sulfate <-> PPi + APS  (cytosol)
   Genes: HNE_RS03875 or HNE_RS03870
   KEGG R00529

38. ATP:adenylylsulfate 3'-phosphotransferase (rxn00361_c0), EC 2.7.1.25
   ATP + APS <-> ADP + 3-phosphoadenylylsulfate + H+  (cytosol)
   Genes: HNE_RS03870
   KEGG R00509

39. ATP:GTP 3'-diphosphotransferase (rxn00303_c0), EC 2.7.6.5
   ATP + GTP <-> AMP + 2 H+ + Guanosine 5'-triphosphate,3'-diphosphate  (cytosol)
   Genes: HNE_RS04345
   KEGG R00429

40. ATP diphosphate-lyase (cyclizing; 3',5'-cyclic-AMP-forming) (rxn00065_c0), EC 4.6.1.1
   ATP -> PPi + H+ + cAMP  (cytosol)
   Genes: HNE_RS12675 or HNE_RS12675
   KEGG R00089

41. 2'-Deoxyguanosine 5'-diphosphate:oxidized-thioredoxin 2'-oxidoreductase (rxn05233_c0), EC 1.17.4.1
   GDP + trdrd -> H2O + dGDP + trdox  (cytosol)
   Genes: HNE_RS01870 or HNE_RS04325
   KEGG R02019

42. Deoxyadenosine aminohydrolase (rxn01858_c0), EC 3.5.4.4
   H2O + H+ + Deoxyadenosine -> NH3 + Deoxyinosine  (cytosol)
   Genes: HNE_RS09590
   KEGG R02556

43. Adenosine aminohydrolase (rxn01137_c0), EC 3.5.4.4
   H2O + H+ + Adenosine -> NH3 + Inosine  (cytosol)
   Genes: HNE_RS09590
   KEGG R01560

Genes: HNE_RS16750, HNE_RS09745, HNE_RS05315, HNE_RS03870, HNE_RS04345, HNE_RS14005, HNE_RS06415, HNE_RS17340, HNE_RS17335, HNE_RS01035, HNE_RS03580, HNE_RS11225, HNE_RS15455, HNE_RS10650, HNE_RS12875, HNE_RS16670, HNE_RS13765, HNE_RS04595, HNE_RS01870, HNE_RS04325, HNE_RS03875, HNE_RS12675, HNE_RS11195, HNE_RS08910, HNE_RS12880, HNE_RS09585, HNE_RS09610, HNE_RS11200, HNE_RS09590